Lactobacillus paracasei subsp. paracasei Lpp37 (Tjmoutinho/Lactobacillus): Histidine metabolism
Organism: Lacticaseibacillus paracasei subsp. paracasei Lpp37
15 reactions and 15 genes.
The model file names no subsystems; reactions are grouped by the subsystem or pathway that their identifiers have in BiGG, VMH, KEGG or MetaCyc, so a group may be only a fragment of its pathway.

reaction | equation | compartment | EC | gene rule | PMID
rxn02320_c: 5-Amino-2-oxopentanoate:2-oxoglutarate aminotransferase | 2-Oxoglutarate + L-histidinol-phosphate <-> L-Glutamate + imidazole acetol-phosphate | cytosol | 2.6.1.9 | 1256210_._3_._peg_._1476 or 1256210_._3_._peg_._1487 | -
rxn00375_c: N-Formyl-L-glutamate amidohydrolase | H2O + N-Formyl-L-glutamate <-> L-Glutamate + Formate | cytosol | 3.5.1.68 | 1256210_._3_._peg_._1525 | -
rxn01639_c: N-Formimino-L-glutamate formiminohydrolase | L-Glutamate + Formamide -> H2O + N-Formimino-L-glutamate | cytosol | 3.5.3.8 | 1256210_._3_._peg_._2606 | -
rxn01641_c: 5-Formiminotetrahydrofolate:L-glutamate N-formiminotransferase | L-Glutamate + 5-Formiminotetrahydrofolate <-> Tetrahydrofolate + N-Formimino-L-glutamate | cytosol | 2.1.2.5 | 1256210_._3_._peg_._116 | -
rxn00376_c: N-Formyl-L-aspartate amidohydrolase | H2O + N-Formyl-L-aspartate <-> L-Aspartate + Formate | cytosol | 3.5.1.15, 3.5.1.8 | 1256210_._3_._peg_._1389 | -
rxn00789_c: 1-(5-phospho-D-ribosyl)-ATP:diphosphate phospho-alpha-D-ribosyl-transferase | ATP + PRPP -> PPi + H+ + Phosphoribosyl-ATP | cytosol | 2.4.2.17 | 1256210_._3_._peg_._1478 | -
rxn02834_c: Phosphoribosyl-ATP pyrophosphohydrolase | H2O + Phosphoribosyl-ATP -> PPi + 2 H+ + Phosphoribosyl-AMP | cytosol | 3.6.1.31 | 1256210_._3_._peg_._1485 and 1256210_._3_._peg_._1486 | -
rxn02835_c: 1-(5-phospho-D-ribosyl)-AMP 1,6-hydrolase | H2O + Phosphoribosyl-AMP <-> phosphoribosylformiminoaicar-phosphate | cytosol | 3.5.4.19 | 1256210_._3_._peg_._1485 and 1256210_._3_._peg_._1486 | -
rxn03175_c: N-(5'-Phospho-D-ribosylformimino)-5-amino-1- (5''-phospho-D-ribosyl)-4-imidazolecarboxamide ketol-isomerase | H+ + phosphoribosylformiminoaicar-phosphate <-> phosphoribulosylformimino-AICAR-phosphate | cytosol | 5.3.1.16 | 1256210_._3_._peg_._1483 | -
rxn03135_c: Imidazole-glycerol-3-phosphate synthase | L-Glutamine + phosphoribulosylformimino-AICAR-phosphate -> L-Glutamate + 2 H+ + D-erythro-imidazol-glycerol-phosphate + AICAR | cytosol | 2.4.2.-, 4.1.3.-, 4.3.2.10 | 1256210_._3_._peg_._1484 | -
rxn02473_c: D-erythro-1-(Imidazol-4-yl)glycerol 3-phosphate hydro-lyase | D-erythro-imidazol-glycerol-phosphate -> H2O + imidazole acetol-phosphate | cytosol | 4.2.1.19 | 1256210_._3_._peg_._1481 | -
rxn02160_c: L-Histidinol-phosphate phosphohydrolase | H2O + L-histidinol-phosphate -> Phosphate + L-Histidinol | cytosol | 3.1.3.15 | 1256210_._3_._peg_._1348 | -
rxn02159_c: L-Histidinol:NAD+ oxidoreductase | NAD + L-Histidinol <-> NADH + H+ + L-Histidinal | cytosol | 1.1.1.23 | 1256210_._3_._peg_._1480 or 1256210_._3_._peg_._1480 | -
rxn00863_c: L-Histidinal:NAD+ oxidoreductase | H2O + NAD + L-Histidinal -> NADH + 2 H+ + L-Histidine | cytosol | 1.1.1.23 | 1256210_._3_._peg_._1480 or 1256210_._3_._peg_._1480 | -
rxn02353_c: beta-Alanyl-N(pai)-methyl-L-histidine hydrolase | H2O + Anserine <-> beta-Alanine + 1-Methylhistidine | cytosol | 3.4.13.20, 3.4.13.5 | 1256210_._3_._peg_._790 | -